Organism: Acidaminococcus intestini
Category: Metabolite Pathway / Metabolic
Propagated by homology from SMP0653513

Summary:
The metabolism of 1-Acyl-sn-glycero-3-phosphoethanolamine compounds represents a tightly coordinated sequence of biosynthetic and degradative processes that connect lipid metabolism with central carbon pathways such as glycolysis. The pathway typically begins with the formation of glycerol 3-phosphate, generated through the NADPH-dependent reduction of dihydroxyacetone phosphate (DHAP) by glycerol-3-phosphate dehydrogenase, linking the lipid pathway to glycolytic intermediates. This glycerol 3-phosphate then serves as a foundational scaffold for phospholipid biosynthesis. In the first acylation step, glycerol-3-phosphate acyltransferase transfers an acyl group from a corresponding acyl-CoA (such as lauroyl-, myristoyl-, or palmitoyl-CoA) to the sn-1 position, producing a lysophosphatidic acid (LysoPA) species. A second acyl chain, typically unsaturated, is added at the sn-2 position by 1-acylglycerol-3-phosphate O-acyltransferase, forming a fully acylated phosphatidic acid (PA). This PA is then activated by CDP-diglyceride synthetase using cytidine triphosphate (CTP) to yield CDP-diacylglycerol (CDP-DG), a key intermediate in the biosynthesis of phospholipids. Through the action of phosphatidylserine synthase, L-serine is incorporated to form phosphatidylserine (PS), which is subsequently decarboxylated by phosphatidylserine decarboxylase to produce phosphatidylethanolamine (PE). This PE can then undergo N-acylation of its ethanolamine headgroup, catalyzed by phospholipase A1, which transfers an additional acyl group (often saturated) from an acyl-CoA to form 1-Acyl-sn-glycero-3-phosphoethanolamine (N-acyl-PE). At this point, the N-acyl-PE molecule may function as a membrane-associated signaling or structural lipid. However, it can also be routed back into central metabolism. Glycerophosphoryl diester phosphodiesterase hydrolyzes the compound to yield 1-acyl-sn-glycerol 3-phosphate, ethanolamine, and a proton. The liberated ethanolamine is further catabolized by ethanolamine ammonia-lyase, which converts it into acetaldehyde and ammonia. Acetaldehyde is then oxidized by acetaldehyde dehydrogenase in the presence of NAD⁺ and Coenzyme A to form acetyl-CoA, a core metabolic intermediate that feeds directly into the TCA cycle or glycolysis via the acetyl-CoA.

Pathway: 2-Acyl-sn-glycero-3-phosphoethanolamine (N-C12:0) metabolism (SMP0701163)